AGORA2 Escherichia coli KTE150: Glycine, serine, alanine, and threonine metabolism
Organism: Escherichia coli KTE150
24 reactions and 47 genes.

1. O3-Acetyl-L-serine acetate-lyase (adding 3,4-dihydroxypyridin-1-yl) (ALSAR)
   3,4-Dihydroxypyridine + O-Acetyl-L-serine <=> 3-(3,4-Dihydroxypyridin-1-yl)-L-alanine + Acetate + 2 H+  (cytosol)
   Genes: WK9_RS07910 or WP_001525625.1

2. aspartate kinase, irreversible (ASPKi)
   L-aspartate + ATP => 4-Phospho-L-aspartate + ADP  (cytosol)
   Genes: 1169392.3.37.peg or 1169392.3.4213.peg or 1169392.3.4299.peg

3. aspartate-semialdehyde dehydrogenase (ASAD), EC 1.2.1.11
   L-Aspartate 4-semialdehyde + NADP+ + phosphate <=> 4-Phospho-L-aspartate + H+ + NADPH  (cytosol)
   Genes: 1169392.3.2502_2.peg or 1169392.3.3628_2.peg

4. Choline sulfate sulfohydrolase (CHOLSH), EC 3.1.6.6
   Choline sulfate + H2O => Choline + H+ + sulfate  (cytosol)
   Genes: WK9_RS04110

5. choline dehydrogenase (CHOLD), EC 1.1.1.-, 1.1.1.1
   Choline + NAD+ => betaine aldehyde + H+ + NADH  (cytosol)
   Genes: (WP_001524132.1 or WK9_RS20915) or (WK9_RS04715 or WK9_RS20850 or WP_001524289.1 or WK9_RS15010 or WK9_RS18845 or WK9_RS16130 or WP_001314371.1 or WP_001058802.1 or WK9_RS00985)

6. betaine-aldehyde dehydrogenase (BETALDHx), EC 1.2.1.8
   betaine aldehyde + H2O + NAD+ => glycine betaine + 2 H+ + NADH  (cytosol)
   Genes: WK9_RS20910

7. betaine-aldehyde dehydrogenase (BETALDHy), EC 1.2.1.8
   betaine aldehyde + H2O + NADP+ => glycine betaine + 2 H+ + NADPH  (cytosol)
   Genes: WK9_RS20910

8. homoserine dehydrogenase (NADH) (HSDx), EC 1.1.1.3
   L-homoserine + NAD+ <=> L-Aspartate 4-semialdehyde + H+ + NADH  (cytosol)
   Genes: 1169392.3.37_1.peg or 1169392.3.4213_1.peg

9. homoserine dehydrogenase (NADPH) (HSDy), EC 1.1.1.3
   L-homoserine + NADP+ <=> L-Aspartate 4-semialdehyde + H+ + NADPH  (cytosol)
   Genes: 1169392.3.37.peg or 1169392.3.4213.peg

10. homoserine kinase (HSK), EC 2.7.1.39
   ATP + L-homoserine => ADP + H+ + O-phosphonato-L-homoserine(2-)  (cytosol)
   Genes: 1169392.3.38_6.peg

11. Threonine Synthase (THRS), EC 4.2.3.1
   H2O + O-phosphonato-L-homoserine(2-) => phosphate + L-threonine  (cytosol)
   Genes: 1169392.3.39.peg

12. Threonine aldolase (THRAi)
   L-threonine => Acetaldehyde + Glycine  (cytosol)
   Genes: 1169392.3.1074.peg

13. glycine-cleavage complex (GCCa), EC 1.4.4.2
   Glycine + H+ + Lipoylprotein => S-Aminomethyldihydrolipoylprotein + CO2  (cytosol)
   Genes: WK9_RS08280 or WP_001266906.1

14. glycine cleavage complex (GCCb), EC 2.1.2.10
   S-Aminomethyldihydrolipoylprotein + 5,6,7,8-Tetrahydrofolate => Dihydrolipolprotein + 5,10-Methylenetetrahydrofolate + Ammonium  (cytosol)
   Genes: (WK9_RS08275 and WK9_RS08270) or (WK9_RS10250 or WP_001028626.1)

15. glycine-cleavage complex (GCCc), EC 1.8.1.4
   Dihydrolipolprotein + NAD+ => H+ + Lipoylprotein + NADH  (cytosol)
   Genes: WK9_RS22095 or (WK9_RS08280 and WK9_RS08275) or (WK9_RS08275 and unknown genes

16. Glycine Hydroxymethyltransferase, Reversible (GHMT2r), EC 2.1.2.1
   L-serine + 5,6,7,8-Tetrahydrofolate <=> Glycine + H2O + 5,10-Methylenetetrahydrofolate  (cytosol)
   Genes: 1169392.3.2719.peg

17. glycine C-acetyltransferase (GLYAT), EC 2.3.1.29
   Acetyl-CoA + Glycine <=> L-2-amino-3-oxobutanoic acid + CoA  (cytosol)
   Genes: 1169392.3.3169_5.peg or 1169392.3.3840_4.peg

18. L-threonine dehydrogenase (THRD), EC 1.1.1.103
   NAD+ + L-threonine => L-2-amino-3-oxobutanoic acid + H+ + NADH  (cytosol)
   Genes: 1169392.3.3839.peg

19. L-Threonine Deaminase (THRD_L), EC 4.3.1.19
   L-threonine => 2-Oxobutanoate + Ammonium  (cytosol)
   Genes: 1169392.3.3320_2.peg or 1169392.3.4021_3.peg

20. O-carbamoyl-L-serine ammonia-lyase (decarboxylating; pyruvate-forming) (OCSERAL)
   H2O + H+ + O-Carbamoyl-L-serine <=> CO2 + 2 Ammonium + Pyruvate  (cytosol)
   Genes: WP_000626404.1

21. 3-Phospho-D-glycerateNAD+ 2-oxidoreductase (PGCDr), EC 1.1.1.95
   3-Phospho-D-glycerate + NAD+ <=> 3-phosphonatooxypyruvate(3-) + H+ + NADH  (cytosol)
   Genes: 1169392.3.2981.peg or 1169392.3.3066.peg or 1169392.3.4027.peg

22. Phosphoserine Transaminase (PSERT), EC 2.6.1.52
   3-phosphonatooxypyruvate(3-) + L-glutamate => 2-Oxoglutarate + O-Phospho-L-serine  (cytosol)
   Genes: 1169392.3.1110_2.peg

23. Phosphoserine Phosphatase (L-Serine) (PSP_L), EC 3.1.3.3
   H2O + O-Phospho-L-serine => phosphate + L-serine  (cytosol)
   Genes: 1169392.3.20_4.peg or 1169392.3.2729_6.peg

24. d_Serine deaminase (SERD_D), EC 4.3.1.18
   D-serine => Ammonium + Pyruvate  (cytosol)
   Genes: WP_001525251.1 or WK9_RS10800